One subsystem of AGORA2 Bacillus atrophaeus Detrick 1, a genome-scale metabolic model of Bacillus atrophaeus Detrick 1, version 2.01: 7 reactions and 17 genes.

1. CDP-3,6-dideoxy-D-glucose 2-epimerase
   CDP-3,6-dideoxy-D-glucose <-> CDP-3,6-dideoxy-D-mannose  (cytosol)
   Genes: WP_003326696.1 or BATRDET1_RS16245

2. ADP:glucose-1-phosphate adenylyltransferase
   ADP + D-Glucose 1-phosphate + H+ <-> ADP alpha-D-glucoside(2-) + phosphate  (cytosol)
   Genes: WP_003327643.1 or WP_003329011.1

3. Glucose-1-Phosphate Thymidylyltransferase, EC 2.7.7.24
   dTTP + D-Glucose 1-phosphate + H+ -> dTDP-glucose(2-) + Diphosphate  (cytosol)
   Genes: BATRDET1_RS02875
   MetaNetX MNXR69063

4. DTDPglucose 4, 6-Dehydratase, EC 4.2.1.46
   dTDP-glucose(2-) -> dTDP-4-dehydro-6-deoxy-alpha-D-glucose(2-) + H2O  (cytosol)
   Genes: BATRDET1_RS17045 or WP_003326452.1 or BATRDET1_RS02880
   MetaNetX MNXR5009

5. UDP-4-amino-4-deoxy-L-arabinose--oxoglutarate aminotransferase
   L-glutamate + UDP-4-ketopentose <-> 2-Oxoglutarate + UDP-4-amino-4-deoxy-L-arabinose  (cytosol)
   Genes: WP_003326588.1

6. ADP:D-ribose-5-phosphate adenylyltransferase
   ADP + H+ + alpha-D-Ribose 5-phosphate <-> ADPribose + phosphate  (cytosol)
   Genes: BATRDET1_RS02370 or BATRDET1_RS16215 or WP_003327921.1 or WP_003326687.1

7. ATP:D-ribose-5-phosphate 1-phosphotransferase
   ATP + alpha-D-Ribose 5-phosphate <-> ADP + H+ + D-Ribose 1,5-bisphosphate  (cytosol)
   Genes: WP_003326531.1 or WP_004429600.1 or BATRDET1_RS10955 or BATRDET1_RS03210

Genes: WP_003326696.1, BATRDET1_RS16245, WP_003327643.1, WP_003329011.1, BATRDET1_RS02875, WP_003326588.1, BATRDET1_RS02370, BATRDET1_RS16215, WP_003327921.1, WP_003326687.1, WP_003326531.1, WP_004429600.1, BATRDET1_RS10955, BATRDET1_RS03210, BATRDET1_RS17045, WP_003326452.1, BATRDET1_RS02880

Subsystem: Nucleotide sugar metabolism